One subsystem of 1307442.5 (emmamglass/PATHGENN), a genome-scale metabolic model of Fusobacterium hwasookii ChDC F174: 6 reactions and 1 gene.
The model file names no subsystems; reactions are grouped by the subsystem or pathway that their identifiers have in BiGG, VMH, KEGG or MetaCyc, so a group may be only a fragment of its pathway.
Identifiers like fhw:RN87_02000 are KEGG genes, often of other species, which seem to stand in for this genome's matching genes.

- 2-(2'-Methylthio)ethylmalate <=> 3-(2'-Methylthio)ethylmalate in the cytosol. 2-(2'-methylthio)ethylmalate hydroxymutase (EC 5.4.4.-), encoded by fhw:RN87_02000.
- 2-(7'-Methylthio)heptylmalate <=> 3-(7'-Methylthio)heptylmalate in the cytosol. 2-(3'-methylthio)heptylmalate hydroxymutase (EC 5.4.4.-), encoded by fhw:RN87_02000.
- 2-(4'-Methylthio)butylmalate <=> 3-(4'-Methylthio)butylmalate in the cytosol. 2-(3'-methylthio)butylmalate hydroxymutase (EC 5.4.4.-), encoded by fhw:RN87_02000.
- 2-(5'-Methylthio)pentylmalate <=> 3-(5'-Methylthio)pentylmalate in the cytosol. 2-(3'-methylthio)pentylmalate hydroxymutase (EC 5.4.4.-), encoded by fhw:RN87_02000.
- 2-(6'-Methylthio)hexylmalate <=> 3-(6'-Methylthio)hexylmalate in the cytosol. 2-(3'-methylthio)hexylmalate hydroxymutase (EC 5.4.4.-), encoded by fhw:RN87_02000.
- 2-(3'-Methylthio)propylmalate <=> 3-(3'-Methylthio)propylmalate in the cytosol. 2-(3'-methylthio)propylmalate hydroxymutase (EC 5.4.4.-), encoded by fhw:RN87_02000.

Subsystem: Glucosinolate biosynthesis